One subsystem of AGORA2 Escherichia coli KTE118, a genome-scale metabolic model of Escherichia coli KTE118, version 2.01: 6 reactions and 8 genes.

- L-Carnitinyl-CoA ⇌ crotonobetainyl-CoA + H2O in the cytosol. Carnityl-CoA dehydratse (EC 4.2.1.149), encoded by A1Y5_RS19320 or WP_000004399.1.
- 2,3-Dihydroxybenzoate + ATP + H+ → (2,3-Dihydroxybenzoyl)adenylate + Diphosphate in the cytosol. 2,3-dihydroxybenzoate adenylate synthase (EC 2.7.7.58), encoded by A1Y5_RS16850.
- L-Arginyl-Protein + H2O + H+ ⇌ Ammonium + Protein L-citrulline in the cytosol. Protein arginine iminohydrolase, encoded by A1Y5_RS17135.
- NADP+ + Protein dithiol ⇌ H+ + NADPH + Protein disulfide in the cytosol. NADPH protein-disulfide oxidoreductase, encoded by A1Y5_RS20965.
- ATP + Dephospho-CoA + H+ ⇌ Adenine + 2-(5-triphosphoribosyl)-3-dephospho-CoA in the cytosol. triphosphoribosyl-dephospho-CoA synthase, encoded by A1Y5_RS07270 or WP_001295473.1.
- H2O + Peptide-L-methionine + Oxidized thioredoxin ⇌ Peptide-L-methionine (R)-S-oxide + Reduced thioredoxin in the cytosol. Peptide-methionine thioredoxin-disulfide S-oxidoreductase, encoded by A1Y5_RS11300.

Subsystem: Others